Generated by homology with MetaCyc database (JunGeng/Microbiota-D3): dTDP-D-ravidosamine and dTDP-4-acetyl-D-ravidosamine biosynthesis
Organism: Bacteroides xylanisolvens
3 reactions and 3 genes.

1. glucose-1-phosphate thymidylyltransferase;dTDP-glucose pyrophosphorylase (DTDPGLUCOSEPP-RXN), EC 2.7.7.24
   alpha-D-glucopyranose 1-phosphate + H+ + dTTP -> dTDP-alpha-D-glucose + diphosphate  (system)
   Genes: rfbA [WP_004316988.1]

2. dTDP-glucose 4,6-dehydratase;dTDP-D-glucose 4,6-dehydratase;dTDP-glucose-4,6-dehydratase (DTDPGLUCDEHYDRAT-RXN), EC 4.2.1.46
   dTDP-alpha-D-glucose -> dTDP-4-dehydro-6-deoxy-alpha-D-glucopyranose + H2O  (system)
   Genes: WP_141409515.1

3. dTDP-6-deoxy-3,4-keto-hexulose isomerase (RXN-12839), EC 5.3.2.3
   dTDP-4-dehydro-6-deoxy-alpha-D-glucopyranose -> dTDP-3-dehydro-6-deoxy-alpha-D-galactopyranose  (system)
   Genes: WP_004314468.1